polyphosphate metabolism in an organism or community that the file does not name
Subsystem of B22L (wtscott31/megasphaera-mjr8396c-gem), a genome-scale metabolic model of an organism or community that the file does not name. It holds 3 reactions and 3 genes.

1. polyphosphate kinase (rxn00104_c0), EC 2.7.4.1
   PPi + ATP <=> ADP + Triphosphate  (cytosol)
   Genes: NZ_CP007443_1_138

2. Guanosine 3'-diphosphate 5'-triphosphate 5'-phosphohydrolase (rxn02449_c0), EC 3.6.1.11
   H2O + Guanosine 5'-triphosphate,3'-diphosphate => Phosphate + H+ + Guanosine 3',5'-bis(diphosphate)  (cytosol)
   Genes: NZ_CP007443_1_1676 or NZ_CP007443_1_697

3. polyphosphate kinase (rxn09176_c0), EC 2.7.4.1
   Phosphate + ATP => PPi + ADP  (cytosol)
   Genes: NZ_CP007443_1_138

Genes: NZ_CP007443_1_138, NZ_CP007443_1_1676, NZ_CP007443_1_697